Cardiolipin Biosynthesis CL(11:0/15:0/i-21:0/24:0) (SMP0184621)

Organism: Homo sapiens
Category: Metabolite Pathway / Metabolic

Summary
Cardiolipin (CL) is an important component of the inner mitochondrial membrane where it constitutes about 20% of the total lipid composition. It is essential for the optimal function of numerous enzymes that are involved in mitochondrial energy metabolism (Wikipedia). Cardiolipin biosynthesis occurs mainly in the mitochondria, but there also exists an alternative synthesis route for CDP-diacylglycerol that takes place in the endoplasmic reticulum. This second route may supplement this pathway. All membrane-localized enzymes are coloured dark green in the image. First, dihydroxyacetone phosphate (or glycerone phosphate) from glycolysis is used by the cytosolic enzyme glycerol-3-phosphate dehydrogenase [NAD(+)] to synthesize sn-glycerol 3-phosphate. Second, the mitochondrial outer membrane enzyme glycerol-3-phosphate acyltransferase esterifies an acyl-group to the sn-1 position of sn-glycerol 3-phosphate to form 1-acyl-sn-glycerol 3-phosphate (lysophosphatidic acid or LPA). Third, the enzyme 1-acyl-sn-glycerol-3-phosphate acyltransferase converts LPA into phosphatidic acid (PA or 1,2-diacyl-sn-glycerol 3-phosphate) by esterifying an acyl-group to the sn-2 position of the glycerol backbone. PA is then transferred to the inner mitochondrial membrane to continue cardiolipin synthesis. Fourth, magnesium-dependent phosphatidate cytidylyltransferase catalyzes the conversion of PA into CDP-diacylglycerol. Fifth, CDP-diacylglycerol--glycerol-3-phosphate 3-phosphatidyltransferase synthesizes phosphatidylglycerophosphate (PGP). Sixth, phosphatidylglycerophosphatase and protein-tyrosine phosphatase dephosphorylates PGP to form phosphatidylglycerol (PG). Last, cardiolipin synthase catalyzes the synthesis of cardiolipin by transferring a phosphatidyl group from a second CDP-diacylglycerol to PG. It requires a divalent metal cation cofactor.

References
PMID 16678169, PMID 21173190, PMID 22409430, PMID 16460752, PMID 24549054, PMID 7772607, PMID 14702039, PMID 17974005